# Metabolic pathways - Planktothrix rubescens (part 3 of 6)
KEGG pathway prun01100
Organism: Planktothrix rubescens (Prokaryotes > Bacteria > Cyanobacteriota > Planktothrix)
Derived from the reference map by orthology, which does not show that the pathway is active here.

## Coenzyme A biosynthesis, pantothenate => CoA (module M00120, complete in this genome)
Step 4: Pantetheine 4'-phosphate <=> Dephospho-CoA. ATP + Pantetheine 4'-phosphate <=> Diphosphate + Dephospho-CoA (R03035, EC 2.7.7.3). Catalysed by pantetheine-phosphate adenylyltransferase: coaD (PCC7821_01459).
Step 5: Dephospho-CoA <=> CoA. ATP + Dephospho-CoA <=> ADP + CoA (R00130, EC 2.7.1.24). Catalysed by dephospho-CoA kinase: coaE (PCC7821_02965).

## Sulfoquinovosyldiacylglycerol (SQDG) biosynthesis, glucose-1P => SQDG (module M01048, complete in this genome)
Step 1: D-Glucose 1-phosphate <=> UDP-glucose. Reaction R00289 (cugP), as in step 1 of module M00854.
Step 2: UDP-glucose <=> UDP-6-sulfoquinovose. UDP-glucose + Sulfite <=> UDP-6-sulfoquinovose + H2O (R05775, EC 3.13.1.1). Catalysed by UDP-sulfoquinovose synthase: SQD1 (PCC7821_02606).
Step 3: UDP-6-sulfoquinovose + 1,2-Diacyl-sn-glycerol <=> Sulfoquinovosyldiacylglycerol. UDP-6-sulfoquinovose + 1,2-Diacyl-sn-glycerol <=> Sulfoquinovosyldiacylglycerol + UDP (R06867). Catalysed by sulfoquinovosyltransferase: SQD2 (PCC7821_01475).

## GDP-Man biosynthesis, Fru-6P => GDP-Man (module M01000, complete in this genome)
Step 1: D-Fructose 6-phosphate <=> D-Mannose 6-phosphate. D-Mannose 6-phosphate <=> D-Fructose 6-phosphate (R00772, EC 5.3.1.8). Catalysed by mannose-6-phosphate isomerase: algA (PCC7821_02813), rfbA (PCC7821_04441).
Step 2: D-Mannose 6-phosphate <=> D-Mannose 1-phosphate (R01818, EC 5.4.2.8). Catalysed by mannose-1-phosphate guanylyltransferase / phosphomannomutase: PCC7821_03448.
Step 3: D-Mannose 1-phosphate <=> GDP-mannose. GTP + D-Mannose 1-phosphate <=> Diphosphate + GDP-mannose (R00885, EC 2.7.7.13). Catalysed by mannose-1-phosphate guanylyltransferase: manC (PCC7821_00631); mannose-1-phosphate guanylyltransferase / phosphomannomutase: PCC7821_03448.

## Cysteine biosynthesis, serine => cysteine (module M00021, complete in this genome)
Step 1: L-Serine <=> O-Acetyl-L-serine. L-Serine + Acetyl-CoA <=> O-Acetyl-L-serine + CoA (R00586, EC 2.3.1.30). Catalysed by serine O-acetyltransferase: cysE (PCC7821_03749).
Step 2: O-Acetyl-L-serine + Hydrogen sulfide <=> L-Cysteine. O-Acetyl-L-serine + Hydrogen sulfide <=> L-Cysteine + Acetate (R00897, EC 2.5.1.47). Catalysed by cysteine synthase: cys-17 (PCC7821_03701), cysK (PCC7821_04350).

## Assimilatory nitrate reduction, nitrate => ammonia (module M00531, complete in this genome)
Step 1: Nitrate <=> Nitrite. Nitrite + H2O + 2 Oxidized ferredoxin <=> Nitrate + 2 Reduced ferredoxin (R00791, EC 1.7.7.2). Catalysed by ferredoxin-nitrate reductase: narB (PCC7821_04606).
Step 2: Nitrite <=> Ammonia. Ammonia + 2 H2O + 6 Oxidized ferredoxin <=> Nitrite + 6 Reduced ferredoxin + 6 H+ (R00790, EC 1.7.7.1). Catalysed by ferredoxin-nitrite reductase: NIR (PCC7821_03841), nirA (PCC7821_04601).

## Phosphate acetyltransferase-acetate kinase pathway, acetyl-CoA => acetate (module M00579, complete in this genome)
Step 1: Acetyl-CoA <=> Acetyl phosphate. Acetyl-CoA + Orthophosphate <=> CoA + Acetyl phosphate (R00230, EC 2.3.1.8). Catalysed by phosphate acetyltransferase: pta (PCC7821_01578).
Step 2: Acetyl phosphate <=> Acetate. ATP + Acetate <=> ADP + Acetyl phosphate (R00315, EC 2.7.2.1). Catalysed by acetate kinase: ackA (PCC7821_03774).

## CAM (Crassulacean acid metabolism), dark (module M00168, complete in this genome)
Step 1: Phosphoenolpyruvate + CO2 <=> Oxaloacetate. Orthophosphate + Oxaloacetate <=> H2O + Phosphoenolpyruvate + CO2 (R00345, EC 4.1.1.31). Catalysed by phosphoenolpyruvate carboxylase: ppc (PCC7821_03092).
Step 2: Oxaloacetate <=> (S)-Malate. (S)-Malate + NAD+ <=> Oxaloacetate + NADH + H+ (R00342, EC 1.1.1.37). Catalysed by malate dehydrogenase: mdh (PCC7821_01668).

## Proline degradation, proline => glutamate (module M00970, complete in this genome)
Step 1: L-Proline <=> (S)-1-Pyrroline-5-carboxylate. L-Proline + Quinone <=> (S)-1-Pyrroline-5-carboxylate + Hydroquinone (R01253, EC 1.5.5.2). Catalysed by RHH-type transcriptional regulator, proline utilization regulon repressor / proline dehydrogenase / delta 1-pyrroline-5-carboxylate dehydrogenase: rocA (PCC7821_01113).
Step 2: (S)-1-Pyrroline-5-carboxylate <=> L-Glutamate 5-semialdehyde. L-Glutamate 5-semialdehyde <=> (S)-1-Pyrroline-5-carboxylate + H2O (R03314). Non-enzymatic.
Step 3: L-Glutamate 5-semialdehyde <=> L-Glutamate. L-Glutamate 5-semialdehyde + NADP+ + H2O <=> L-Glutamate + NADPH + H+ (R13148, EC 1.2.1.88). Catalysed by RHH-type transcriptional regulator, proline utilization regulon repressor / proline dehydrogenase / delta 1-pyrroline-5-carboxylate dehydrogenase: rocA.

## GDP-L-Fuc biosynthesis, GDP-Man => GDP-L-Fuc (module M01016, complete in this genome)
Step 1: GDP-mannose <=> GDP-4-dehydro-6-deoxy-D-mannose. GDP-mannose <=> GDP-4-dehydro-6-deoxy-D-mannose + H2O (R00888, EC 4.2.1.47). Catalysed by GDPmannose 4,6-dehydratase: GMD1 (PCC7821_00300), MUR1 (PCC7821_01373).
Step 2: GDP-4-dehydro-6-deoxy-D-mannose <=> GDP-L-fucose. GDP-L-fucose + NADP+ <=> GDP-4-dehydro-6-deoxy-D-mannose + NADPH + H+ (R05692, EC 1.1.1.271). Catalysed by GDP-L-fucose synthase: PCC7821_01374.

## UDP-GlcA/GalA biosynthesis, UDP-Glc => UDP-GlcA => UDP-GalA (module M00999, complete in this genome)
Step 1: UDP-glucose <=> UDP-glucuronate. UDP-glucose + H2O + 2 NAD+ <=> UDP-glucuronate + 2 NADH + 2 H+ (R00286, EC 1.1.1.22). Catalysed by UDPglucose 6-dehydrogenase: aglM (PCC7821_01696).
Step 2: UDP-glucuronate <=> UDP-D-galacturonate (R01385, EC 5.1.3.6). Catalysed by UDP-glucuronate 4-epimerase: PCC7821_00430.

## Citrate cycle (TCA cycle, Krebs cycle) (module M00009, partly present)
Step 1: Acetyl-CoA + Oxaloacetate <=> Citrate. Reaction R00351 (gltA), as in step 1 of module M00010.
Step 2: Citrate <=> Isocitrate. Reaction R01325 (acnB), as in step 2 of module M00010. Then: Reaction R01900 (acnB), as in step 2 of module M00010. Alternatively: Reaction R01324 (acnB), as in step 2 of module M00010.
Step 3: Isocitrate <=> 2-Oxoglutarate. Reaction R01899 (icd), as in step 3 of module M00010. Then: Reaction R00268 (icd), as in step 3 of module M00010. Alternatively: Reaction R00267 (icd), as in step 3 of module M00010.
Step 4: 2-Oxoglutarate + Enzyme N6-(lipoyl)lysine => [Dihydrolipoyllysine-residue succinyltransferase] S-succinyldihydrolipoyllysine. Reaction R00621 then R03316 or R01700. No gene is listed for this step.
Step 5: [Dihydrolipoyllysine-residue succinyltransferase] S-succinyldihydrolipoyllysine => Succinyl-CoA + Enzyme N6-(dihydrolipoyl)lysine. Reaction R02570. No gene is listed for this step.
Step 6: Enzyme N6-(dihydrolipoyl)lysine <=> Enzyme N6-(lipoyl)lysine. Reaction R07618 (lpdA), as in step 4 of module M00307.
Step 7: Succinyl-CoA <=> Succinate. ATP + Succinate + CoA <=> ADP + Orthophosphate + Succinyl-CoA (R00405, EC 6.2.1.5). Catalysed by succinyl-CoA synthetase alpha subunit: sucD2 (PCC7821_03246); succinyl-CoA synthetase beta subunit: sucC (PCC7821_03247).
Step 8: Succinate <=> Fumarate. Quinone + Succinate <=> Hydroquinone + Fumarate (R02164, EC 1.3.5.1). Catalysed by succinate dehydrogenase flavoprotein subunit: sdhA (PCC7821_03610); succinate dehydrogenase iron-sulfur subunit: sdhB (PCC7821_02998); succinate dehydrogenase cytochrome b subunit: sdhE (PCC7821_03682).
Step 9: Fumarate <=> (S)-Malate. (S)-Malate <=> Fumarate + H2O (R01082, EC 4.2.1.2). Catalysed by fumarate hydratase, class II: fumC (PCC7821_03475).
Step 10: (S)-Malate <=> Oxaloacetate. Reaction R00342 (mdh), as in step 2 of module M00168.

## Cobalamin biosynthesis, anaerobic, uroporphyrinogen III => sirohydrochlorin => cobyrinate a,c-diamide (module M00924, partly present)
Step 1: Uroporphyrinogen III <=> Precorrin 2. 2 S-Adenosyl-L-methionine + Uroporphyrinogen III <=> 2 S-Adenosyl-L-homocysteine + Precorrin 2 (R03194, EC 2.1.1.107). Catalysed by uroporphyrin-III C-methyltransferase: cobA (PCC7821_01606); uroporphyrinogen III methyltransferase / synthase: cobA.
Step 2: Precorrin 2 <=> Sirohydrochlorin. Reaction R03947. No gene is listed for this step.
Step 3: Sirohydrochlorin <=> Cobalt-sirohydrochlorin. Sirohydrochlorin + Cobalt ion <=> Cobalt-sirohydrochlorin + 2 H+ (R05807, EC 4.99.1.3). Catalysed by sirohydrochlorin cobaltochelatase: PCC7821_01557.
Step 4: Cobalt-sirohydrochlorin <=> Cobalt-factor III. Cobalt-sirohydrochlorin + S-Adenosyl-L-methionine <=> Cobalt-factor III + S-Adenosyl-L-homocysteine (R05808, EC 2.1.1.151). Catalysed by precorrin-2/cobalt-factor-2 C20-methyltransferase: cobI (PCC7821_03839).
Step 5: Cobalt-factor III <=> Cobalt-precorrin 4. S-Adenosyl-L-methionine + Cobalt-factor III + Reduced acceptor <=> S-Adenosyl-L-homocysteine + Cobalt-precorrin 4 + Acceptor (R11580, EC 2.1.1.272). Catalysed by cobalt-precorrin 5A hydrolase / cobalt-factor III methyltransferase / precorrin-3B C17-methyltransferase: cobJ (PCC7821_03838).
Step 6: Cobalt-precorrin 4 <=> Cobalt-precorrin 5A. Cobalt-precorrin 4 + S-Adenosyl-L-methionine <=> Cobalt-precorrin 5A + S-Adenosyl-L-homocysteine (R05810, EC 2.1.1.271). Catalysed by precorrin-4/cobalt-precorrin-4 C11-methyltransferase: cbiF (PCC7821_03415).
Step 7: Cobalt-precorrin 5A <=> Cobalt-precorrin 5B. Cobalt-precorrin 5A + H2O <=> Cobalt-precorrin 5B + Acetaldehyde (R07772, EC 3.7.1.12). Catalysed by cobalt-precorrin 5A hydrolase / cobalt-factor III methyltransferase / precorrin-3B C17-methyltransferase: cobJ.
Step 8: Cobalt-precorrin 5B <=> Cobalt-precorrin 6. Cobalt-precorrin 5B + S-Adenosyl-L-methionine <=> Cobalt-precorrin 6 + S-Adenosyl-L-homocysteine (R07773, EC 2.1.1.195). Catalysed by cobalt-precorrin-5B (C1)-methyltransferase: cbiD (PCC7821_04584).
Step 9: Cobalt-precorrin 6 <=> Cobalt-dihydro-precorrin 6. Cobalt-precorrin 6 + NADH + H+ <=> Cobalt-dihydro-precorrin 6 + NAD+ (R05812, EC 1.3.1.106). Catalysed by precorrin-6A/cobalt-precorrin-6A reductase: cobK (PCC7821_03843).
Step 10: Cobalt-dihydro-precorrin 6 <=> Cobalt-precorrin 7. Cobalt-dihydro-precorrin 6 + S-Adenosyl-L-methionine <=> Cobalt-precorrin 7 + S-Adenosyl-L-homocysteine + CO2 (R07774, EC 2.1.1.196). Catalysed by precorrin-6B C5,15-methyltransferase / cobalt-precorrin-6B C5,C15-methyltransferase: cbiET (PCC7821_01471), cobL (PCC7821_03842); cobalt-precorrin-6B (C15)-methyltransferase: cbiT (PCC7821_04225).
Step 11: Cobalt-precorrin 7 <=> Cobalt-precorrin 8. Cobalt-precorrin 7 + S-Adenosyl-L-methionine <=> Cobalt-precorrin 8 + S-Adenosyl-L-homocysteine (R07775, EC 2.1.1.289). Catalysed by precorrin-6B C5,15-methyltransferase / cobalt-precorrin-6B C5,C15-methyltransferase: cbiET, cobL.
Step 12: Cobalt-precorrin 8 <=> Cobyrinate (R05814, EC 5.4.99.60). Catalysed by precorrin-8X/cobalt-precorrin-8 methylmutase: cobH (PCC7821_03840), cbiC (PCC7821_03965).
Step 13: Cobyrinate <=> Cob(II)yrinate a,c diamide. Cobyrinate + 2 L-Glutamine + 2 ATP + 2 H2O <=> Cob(II)yrinate a,c diamide + 2 L-Glutamate + 2 ADP + 2 Orthophosphate (R05815, EC 6.3.5.11). Catalysed by cobyrinic acid a,c-diamide synthase: cbiA (PCC7821_01920).

## Tocopherol/tocotorienol biosynthesis, homogentisate + phytyl/geranylgeranyl-PP => tocopherol/tocotorienol (module M00112, partly present)
Step 1: Phytyl diphosphate + Homogentisate <=> 2-Methyl-6-phytylquinol. Phytyl diphosphate + Homogentisate <=> 2-Methyl-6-phytylquinol + Diphosphate + CO2 (R07500, EC 2.5.1.115). Catalysed by homogentisate phytyltransferase / homogentisate geranylgeranyltransferase: PCC7821_02671.
Step 2: 2-Methyl-6-phytylquinol <=> 2,3-Dimethyl-5-phytylquinol. Reaction R07501. No gene is listed for this step.
Step 3: 2,3-Dimethyl-5-phytylquinol <=> gamma-Tocopherol (R07502, EC 5.5.1.24). Catalysed by tocopherol cyclase: VTE1 (PCC7821_04230).
Step 4: gamma-Tocopherol <=> alpha-Tocopherol. S-Adenosyl-L-methionine + gamma-Tocopherol <=> S-Adenosyl-L-homocysteine + alpha-Tocopherol (R07236, EC 2.1.1.95). Catalysed by tocopherol O-methyltransferase: VTE4 (PCC7821_04187).
Step 5: From the product of step 1: 2-Methyl-6-phytylquinol <=> delta-Tocopherol (R07503, EC 5.5.1.24). Catalysed by tocopherol cyclase: VTE1.
Step 6: delta-Tocopherol <=> beta-Tocopherol. delta-Tocopherol + S-Adenosyl-L-methionine <=> beta-Tocopherol + S-Adenosyl-L-homocysteine (R07504, EC 2.1.1.95). Catalysed by tocopherol O-methyltransferase: VTE4.
Step 7: From the substrate of step 1: Geranylgeranyl diphosphate + Homogentisate <=> 6-Geranylgeranyl-2-methylbenzene-1,4-diol. Geranylgeranyl diphosphate + Homogentisate <=> Diphosphate + 6-Geranylgeranyl-2-methylbenzene-1,4-diol + CO2 (R10708, EC 2.5.1.116). Catalysed by homogentisate phytyltransferase / homogentisate geranylgeranyltransferase: PCC7821_02671.
Step 8: 6-Geranylgeranyl-2-methylbenzene-1,4-diol <=> 6-Geranylgeranyl-2,3-dimethylbenzene-1,4-diol. Reaction R10710. No gene is listed for this step.
Step 9: 6-Geranylgeranyl-2,3-dimethylbenzene-1,4-diol <=> gamma-Tocotrienol. gamma-Tocotrienol <=> 6-Geranylgeranyl-2,3-dimethylbenzene-1,4-diol (R10624, EC 5.5.1.24). Catalysed by tocopherol cyclase: VTE1.
Step 10: gamma-Tocotrienol <=> alpha-Tocotrienol. S-Adenosyl-L-methionine + gamma-Tocotrienol <=> S-Adenosyl-L-homocysteine + alpha-Tocotrienol (R10491, EC 2.1.1.95). Catalysed by tocopherol O-methyltransferase: VTE4.
Step 11: From the product of step 7: 6-Geranylgeranyl-2-methylbenzene-1,4-diol <=> delta-Tocotrienol. delta-Tocotrienol <=> 6-Geranylgeranyl-2-methylbenzene-1,4-diol (R10623, EC 5.5.1.24). Catalysed by tocopherol cyclase: VTE1.
Step 12: delta-Tocotrienol <=> beta-Tocotrienol. S-Adenosyl-L-methionine + delta-Tocotrienol <=> S-Adenosyl-L-homocysteine + beta-Tocotrienol (R10492, EC 2.1.1.95). Catalysed by tocopherol O-methyltransferase: VTE4.

## Tetrahydrofolate biosynthesis, GTP => THF (module M00126, partly present)
Step 1: GTP <=> Formamidopyrimidine nucleoside triphosphate. Reaction R00428 (folE1, folE2), as in step 1 of module M00988.
Step 2: Formamidopyrimidine nucleoside triphosphate <=> 2,5-Diaminopyrimidine nucleoside triphosphate. Reaction R05046 (folE1, folE2), as in step 2 of module M00988.
Step 3: 2,5-Diaminopyrimidine nucleoside triphosphate <=> 2,5-Diamino-6-(5'-triphosphoryl-3',4'-trihydroxy-2'-oxopentyl)-amino-4-oxopyrimidine. Reaction R05048 (folE1, folE2), as in step 3 of module M00988.
Step 4: 2,5-Diamino-6-(5'-triphosphoryl-3',4'-trihydroxy-2'-oxopentyl)-amino-4-oxopyrimidine <=> 7,8-Dihydroneopterin 3'-triphosphate. Reaction R04639 (folE1, folE2), as in step 4 of module M00988.
Step 5: 7,8-Dihydroneopterin 3'-triphosphate <=> Dihydroneopterin phosphate. Reaction R04638. No gene is listed for this step.
Step 6: Dihydroneopterin phosphate <=> 7,8-Dihydroneopterin. Reaction R04621. No gene is listed for this step.
Step 7: 7,8-Dihydroneopterin <=> 6-(Hydroxymethyl)-7,8-dihydropterin. 7,8-Dihydroneopterin <=> Glycolaldehyde + 6-(Hydroxymethyl)-7,8-dihydropterin (R03504, EC 4.1.2.25). Catalysed by 7,8-dihydroneopterin aldolase/epimerase/oxygenase: folB (PCC7821_01205).
Step 8: 6-(Hydroxymethyl)-7,8-dihydropterin <=> 6-Hydroxymethyl-7,8-dihydropterin diphosphate. ATP + 6-(Hydroxymethyl)-7,8-dihydropterin <=> AMP + 6-Hydroxymethyl-7,8-dihydropterin diphosphate (R03503, EC 2.7.6.3). Catalysed by 2-amino-4-hydroxy-6-hydroxymethyldihydropteridine diphosphokinase: folK (PCC7821_04334).
Step 9: From the product of step 7: 6-(Hydroxymethyl)-7,8-dihydropterin <=> Dihydropteroate. 6-(Hydroxymethyl)-7,8-dihydropterin + 4-Aminobenzoate <=> Dihydropteroate + H2O (R03066, EC 2.5.1.15). Catalysed by dihydropteroate synthase: folP (PCC7821_02561).
Step 10: From the product of step 8: 6-Hydroxymethyl-7,8-dihydropterin diphosphate <=> Dihydropteroate. 6-Hydroxymethyl-7,8-dihydropterin diphosphate + 4-Aminobenzoate <=> Diphosphate + Dihydropteroate (R03067, EC 2.5.1.15). Catalysed by dihydropteroate synthase: folP.
Step 11: Dihydropteroate <=> Dihydrofolate. ATP + Dihydropteroate + L-Glutamate <=> ADP + Orthophosphate + Dihydrofolate (R02237, EC 6.3.2.12, 6.3.2.17). Catalysed by dihydrofolate synthase / folylpolyglutamate synthase: fol3 (PCC7821_03562).
Step 12: Dihydrofolate <=> Tetrahydrofolate. Reaction R00936 or R00939. No gene is listed for this step.

## Histidine biosynthesis, PRPP => histidine (module M00026, partly present)
Step 1: 5-Phospho-alpha-D-ribose 1-diphosphate <=> 1-(5-Phospho-D-ribosyl)-ATP. 1-(5-Phospho-D-ribosyl)-ATP + Diphosphate <=> ATP + 5-Phospho-alpha-D-ribose 1-diphosphate (R01071, EC 2.4.2.17). Catalysed by ATP phosphoribosyltransferase: hisG (PCC7821_00509); ATP phosphoribosyltransferase regulatory subunit: hisZ (PCC7821_00987).
Step 2: 1-(5-Phospho-D-ribosyl)-ATP <=> Phosphoribosyl-AMP. 1-(5-Phospho-D-ribosyl)-ATP + H2O <=> Phosphoribosyl-AMP + Diphosphate (R04035, EC 3.6.1.31). Catalysed by phosphoribosyl-AMP cyclohydrolase / phosphoribosyl-ATP pyrophosphohydrolase: hisI (PCC7821_01817).
Step 3: Phosphoribosyl-AMP <=> 5-(5-Phospho-D-ribosylaminoformimino)-1-(5-phosphoribosyl)-imidazole-4-carboxamide. Phosphoribosyl-AMP + H2O <=> 5-(5-Phospho-D-ribosylaminoformimino)-1-(5-phosphoribosyl)-imidazole-4-carboxamide (R04037, EC 3.5.4.19). Catalysed by phosphoribosyl-AMP cyclohydrolase: hisI (PCC7821_00234); phosphoribosyl-AMP cyclohydrolase / phosphoribosyl-ATP pyrophosphohydrolase: hisI.
Step 4: 5-(5-Phospho-D-ribosylaminoformimino)-1-(5-phosphoribosyl)-imidazole-4-carboxamide <=> N-(5'-Phospho-D-1'-ribulosylformimino)-5-amino-1-(5''-phospho-D-ribosyl)-4-imidazolecarboxamide (R04640, EC 5.3.1.16). Catalysed by phosphoribosylformimino-5-aminoimidazole carboxamide ribotide isomerase: hisA (PCC7821_01681).
Step 5: N-(5'-Phospho-D-1'-ribulosylformimino)-5-amino-1-(5''-phospho-D-ribosyl)-4-imidazolecarboxamide <=> D-erythro-1-(Imidazol-4-yl)glycerol 3-phosphate. N-(5'-Phospho-D-1'-ribulosylformimino)-5-amino-1-(5''-phospho-D-ribosyl)-4-imidazolecarboxamide + L-Glutamine <=> D-erythro-1-(Imidazol-4-yl)glycerol 3-phosphate + 1-(5'-Phosphoribosyl)-5-amino-4-imidazolecarboxamide + L-Glutamate (R04558, EC 4.3.2.10). Catalysed by imidazole glycerol-phosphate synthase subunit HisF: hisF (PCC7821_00527), hisF (PCC7821_02763); imidazole glycerol-phosphate synthase subunit HisH: hisH (PCC7821_02762), hisH (PCC7821_04354).
Step 6: D-erythro-1-(Imidazol-4-yl)glycerol 3-phosphate <=> 3-(Imidazol-4-yl)-2-oxopropyl phosphate. D-erythro-1-(Imidazol-4-yl)glycerol 3-phosphate <=> 3-(Imidazol-4-yl)-2-oxopropyl phosphate + H2O (R03457, EC 4.2.1.19). Catalysed by imidazoleglycerol-phosphate dehydratase: hisB (PCC7821_03846).
Step 7: 3-(Imidazol-4-yl)-2-oxopropyl phosphate <=> L-Histidinol phosphate. L-Histidinol phosphate + 2-Oxoglutarate <=> 3-(Imidazol-4-yl)-2-oxopropyl phosphate + L-Glutamate (R03243, EC 2.6.1.9). Catalysed by histidinol-phosphate aminotransferase: hisC (PCC7821_03464).
Step 8: L-Histidinol phosphate <=> L-Histidinol. Reaction R03013. No gene is listed for this step.
Step 9: L-Histidinol <=> L-Histidinal. L-Histidinol + NAD+ <=> L-Histidinal + NADH + H+ (R03012, EC 1.1.1.23). Catalysed by histidinol dehydrogenase: hisD2 (PCC7821_03622).
Step 10: L-Histidinal <=> L-Histidine. L-Histidinal + H2O + NAD+ <=> L-Histidine + NADH + H+ (R01163, EC 1.1.1.23). Catalysed by histidinol dehydrogenase: hisD2.

## Methionine salvage pathway (module M00034, partly present)
Step 1: L-Methionine <=> S-Adenosyl-L-methionine. Orthophosphate + Diphosphate + S-Adenosyl-L-methionine <=> ATP + L-Methionine + H2O (R00177, EC 2.5.1.6). Catalysed by S-adenosylmethionine synthetase: metK (PCC7821_01828).
Step 2: S-Adenosyl-L-methionine <=> S-Adenosylmethioninamine. Reaction R00178 (speH), as in step 3 of module M00133.
Step 3: S-Adenosylmethioninamine <=> 5'-Methylthioadenosine. Reaction R01920 (speE), as in step 4 of module M00133.
Step 4: 5'-Methylthioadenosine <=> 5-Methylthio-D-ribose. Reaction R01401. No gene is listed for this step.
Step 5: 5-Methylthio-D-ribose <=> S-Methyl-5-thio-D-ribose 1-phosphate. Reaction R04143. No gene is listed for this step.
  Alternative to steps 4-5: 5'-Methylthioadenosine <=> S-Methyl-5-thio-D-ribose 1-phosphate. 5'-Methylthioadenosine + Orthophosphate <=> Adenine + S-Methyl-5-thio-D-ribose 1-phosphate (R01402, EC 2.4.2.28). Catalysed by 5'-methylthioadenosine phosphorylase: mtnP (PCC7821_02467); purine-nucleoside/S-methyl-5'-thioadenosine phosphorylase / adenosine deaminase: PCC7821_02937.
Step 6: S-Methyl-5-thio-D-ribose 1-phosphate <=> S-Methyl-5-thio-D-ribulose 1-phosphate (R04420, EC 5.3.1.23). Catalysed by methylthioribose-1-phosphate isomerase: mtnA (PCC7821_01264).
Step 7: S-Methyl-5-thio-D-ribulose 1-phosphate <=> 2,3-Diketo-5-methylthiopentyl-1-phosphate. S-Methyl-5-thio-D-ribulose 1-phosphate <=> 2,3-Diketo-5-methylthiopentyl-1-phosphate + H2O (R07392, EC 4.2.1.109). Catalysed by methylthioribulose-1-phosphate dehydratase: mtnB (PCC7821_03270).
Step 8: 2,3-Diketo-5-methylthiopentyl-1-phosphate <=> 2-Hydroxy-3-keto-5-methylthiopentenyl-1-phosphate (R07393, EC 5.3.2.5). Catalysed by 2,3-diketo-5-methylthiopentyl-1-phosphate enolase: mtnW (PCC7821_03269).
Step 9: 2-Hydroxy-3-keto-5-methylthiopentenyl-1-phosphate <=> 1,2-Dihydroxy-5-(methylthio)pent-1-en-3-one. 2-Hydroxy-3-keto-5-methylthiopentenyl-1-phosphate + H2O <=> 1,2-Dihydroxy-5-(methylthio)pent-1-en-3-one + Orthophosphate (R07394, EC 3.1.3.87). Catalysed by 2-hydroxy-3-keto-5-methylthiopentenyl-1-phosphate phosphatase: mtnX (PCC7821_04632).
Step 10: 1,2-Dihydroxy-5-(methylthio)pent-1-en-3-one <=> 4-Methylthio-2-oxobutanoic acid. 1,2-Dihydroxy-5-(methylthio)pent-1-en-3-one + Oxygen <=> 4-Methylthio-2-oxobutanoic acid + Formate (R07364, EC 1.13.11.54). Catalysed by 1,2-dihydroxy-3-keto-5-methylthiopentene dioxygenase: mtnD (PCC7821_03267).
Step 11: 4-Methylthio-2-oxobutanoic acid => L-Methionine. Reaction R07396 or R12507. No gene is listed for this step.

## Cobalamin biosynthesis, aerobic, uroporphyrinogen III => precorrin 2 => cobyrinate a,c-diamide (module M00925, partly present)
Step 1: Uroporphyrinogen III <=> Precorrin 2. Reaction R03194 (cobA), as in step 1 of module M00924.
Step 2: Precorrin 2 <=> Precorrin 3A. S-Adenosyl-L-methionine + Precorrin 2 <=> S-Adenosyl-L-homocysteine + Precorrin 3A + H+ (R03948, EC 2.1.1.130). Catalysed by precorrin-2/cobalt-factor-2 C20-methyltransferase: cobI.
Step 3: Precorrin 3A <=> Precorrin 3B. Reaction R05217. No gene is listed for this step.
Step 4: Precorrin 3B <=> Precorrin 4. S-Adenosyl-L-methionine + Precorrin 3B <=> S-Adenosyl-L-homocysteine + Precorrin 4 (R05180, EC 2.1.1.131). Catalysed by cobalt-precorrin 5A hydrolase / cobalt-factor III methyltransferase / precorrin-3B C17-methyltransferase: cobJ.
Step 5: Precorrin 4 <=> Precorrin 5. S-Adenosyl-L-methionine + Precorrin 4 <=> S-Adenosyl-L-homocysteine + Precorrin 5 (R05181, EC 2.1.1.133). Catalysed by precorrin-4/cobalt-precorrin-4 C11-methyltransferase: cbiF.
Step 6: Precorrin 5 <=> Precorrin 6X. Reaction R05219. No gene is listed for this step.
Step 7: Precorrin 6X <=> Precorrin 6Y. Precorrin 6Y + NADP+ <=> Precorrin 6X + NADPH + H+ (R05150, EC 1.3.1.54). Catalysed by precorrin-6A/cobalt-precorrin-6A reductase: cobK.
Step 8: Precorrin 6Y <=> Precorrin 8X. 2 S-Adenosyl-L-methionine + Precorrin 6Y <=> 2 S-Adenosyl-L-homocysteine + Precorrin 8X + CO2 (R05149, EC 2.1.1.132). Catalysed by precorrin-6B C5,15-methyltransferase / cobalt-precorrin-6B C5,C15-methyltransferase: cbiET, cobL.
Step 9: Precorrin 8X <=> Hydrogenobyrinate (R05177, EC 5.4.99.61). Catalysed by precorrin-8X/cobalt-precorrin-8 methylmutase: cobH, cbiC.
Step 10: Hydrogenobyrinate <=> Hydrogenobyrinate a,c diamide. Hydrogenobyrinate + 2 L-Glutamine + 2 ATP + 2 H2O <=> Hydrogenobyrinate a,c diamide + 2 Orthophosphate + 2 L-Glutamate + 2 ADP (R05224, EC 6.3.5.9). Catalysed by cobyrinic acid a,c-diamide synthase: cbiA.
Step 11: Hydrogenobyrinate a,c diamide <=> Cob(II)yrinate a,c diamide. Hydrogenobyrinate a,c diamide + Cobalt ion + ATP + H2O <=> Cob(II)yrinate a,c diamide + Orthophosphate + ADP + H+ (R05227, EC 6.6.1.2). Catalysed by cobaltochelatase CobN: cobN (PCC7821_04066).

## Riboflavin biosynthesis, plants and bacteria, GTP => riboflavin/FMN/FAD (module M00125, partly present)
Step 1: GTP <=> 2,5-Diamino-6-(5-phospho-D-ribosylamino)pyrimidin-4(3H)-one. GTP + 4 H2O <=> Formate + 2,5-Diamino-6-(5-phospho-D-ribosylamino)pyrimidin-4(3H)-one + 2 Orthophosphate (R00425, EC 3.5.4.25). Catalysed by 3,4-dihydroxy 2-butanone 4-phosphate synthase / GTP cyclohydrolase II: ribBA (PCC7821_01043).
Step 2: 2,5-Diamino-6-(5-phospho-D-ribosylamino)pyrimidin-4(3H)-one <=> 5-Amino-6-(5'-phosphoribosylamino)uracil. 2,5-Diamino-6-(5-phospho-D-ribosylamino)pyrimidin-4(3H)-one + H2O <=> 5-Amino-6-(5'-phosphoribosylamino)uracil + Ammonia (R03459, EC 3.5.4.26). Catalysed by diaminohydroxyphosphoribosylaminopyrimidine deaminase / 5-amino-6-(5-phosphoribosylamino)uracil reductase: ribD (PCC7821_03482).
Step 3: 5-Amino-6-(5'-phosphoribosylamino)uracil <=> 5-Amino-6-(5'-phospho-D-ribitylamino)uracil. 5-Amino-6-(5'-phospho-D-ribitylamino)uracil + NADP+ <=> 5-Amino-6-(5'-phosphoribosylamino)uracil + NADPH + H+ (R03458, EC 1.1.1.193). Catalysed by diaminohydroxyphosphoribosylaminopyrimidine deaminase / 5-amino-6-(5-phosphoribosylamino)uracil reductase: ribD.
Step 4: 5-Amino-6-(5'-phospho-D-ribitylamino)uracil <=> 5-Amino-6-(1-D-ribitylamino)uracil. Reaction R07280. No gene is listed for this step.
Step 5: New starting compound: D-Ribulose 5-phosphate <=> L-3,4-Dihydroxybutan-2-one 4-phosphate. D-Ribulose 5-phosphate <=> L-3,4-Dihydroxybutan-2-one 4-phosphate + Formate (R07281, EC 4.1.99.12). Catalysed by 3,4-dihydroxy 2-butanone 4-phosphate synthase / GTP cyclohydrolase II: ribBA.
Step 6: 5-Amino-6-(1-D-ribitylamino)uracil + L-3,4-Dihydroxybutan-2-one 4-phosphate <=> 6,7-Dimethyl-8-(D-ribityl)lumazine. 5-Amino-6-(1-D-ribitylamino)uracil + L-3,4-Dihydroxybutan-2-one 4-phosphate <=> 6,7-Dimethyl-8-(D-ribityl)lumazine + 2 H2O + Orthophosphate (R04457, EC 2.5.1.78). Catalysed by 6,7-dimethyl-8-ribityllumazine synthase: ribH (PCC7821_00416).
Step 7: 6,7-Dimethyl-8-(D-ribityl)lumazine <=> Riboflavin. 2 6,7-Dimethyl-8-(D-ribityl)lumazine <=> Riboflavin + 5-Amino-6-(1-D-ribitylamino)uracil (R00066, EC 2.5.1.9). Catalysed by riboflavin synthase: ribE (PCC7821_00678).
Step 8: Riboflavin <=> FMN. ATP + Riboflavin <=> ADP + FMN (R00549, EC 2.7.1.26). Catalysed by riboflavin kinase / FMN adenylyltransferase: ribF (PCC7821_02554).
Step 9: FMN <=> FAD. ATP + FMN <=> Diphosphate + FAD (R00161, EC 2.7.7.2). Catalysed by riboflavin kinase / FMN adenylyltransferase: ribF.

## Deoxyribonucleotide biosynthesis, ADP/GDP/CDP/UDP => dATP/dGTP/dCTP/dUTP (module M00053, partly present)
Step 1: ADP <=> dADP. dADP + Thioredoxin disulfide + H2O <=> Thioredoxin + ADP (R02017, EC 1.17.4.1). Catalysed by ribonucleoside-diphosphate reductase alpha chain: nrdA (PCC7821_03624).
Step 2: dADP <=> dATP. ATP + dADP <=> ADP + dATP (R01137, EC 2.7.4.6). Catalysed by nucleoside-diphosphate kinase: ndk.
Step 3: New starting compound: GDP <=> dGDP. dGDP + Thioredoxin disulfide + H2O <=> GDP + Thioredoxin (R02019, EC 1.17.4.1). Catalysed by ribonucleoside-diphosphate reductase alpha chain: nrdA.
Step 4: dGDP <=> dGTP. ATP + dGDP <=> ADP + dGTP (R01857, EC 2.7.4.6). Catalysed by nucleoside-diphosphate kinase: ndk.
Step 5: New starting compound: CDP <=> dCDP. dCDP + Thioredoxin disulfide + H2O <=> Thioredoxin + CDP (R02024, EC 1.17.4.1). Catalysed by ribonucleoside-diphosphate reductase alpha chain: nrdA.
Step 6: dCDP <=> dCTP. ATP + dCDP <=> ADP + dCTP (R02326, EC 2.7.4.6). Catalysed by nucleoside-diphosphate kinase: ndk.
Step 7: New starting compound: UDP <=> dUDP. dUDP + Thioredoxin disulfide + H2O <=> Thioredoxin + UDP (R02018, EC 1.17.4.1). Catalysed by ribonucleoside-diphosphate reductase alpha chain: nrdA.
Step 8: dUDP <=> dUTP. ATP + dUDP <=> ADP + dUTP (R02331, EC 2.7.4.6). Catalysed by nucleoside-diphosphate kinase: ndk.

## Cobalamin biosynthesis, cobyrinate a,c-diamide => cobalamin (module M00122, partly present)
Step 1: Cob(II)yrinate a,c diamide <=> Adenosyl cobyrinate a,c diamide. 2 ATP + 2 Cob(II)yrinate a,c diamide + [Reduced NADPH---hemoprotein reductase] <=> 2 Triphosphate + 2 Adenosyl cobyrinate a,c diamide + [Oxidized NADPH---hemoprotein reductase] (R12184, EC 2.5.1.17). Catalysed by cob(I)alamin adenosyltransferase: cobO (PCC7821_03596).
Step 2: Adenosyl cobyrinate a,c diamide <=> Adenosyl cobyrinate hexaamide. Adenosyl cobyrinate a,c diamide + 4 L-Glutamine + 4 ATP + 4 H2O <=> Adenosyl cobyrinate hexaamide + 4 L-Glutamate + 4 Orthophosphate + 4 ADP (R05225, EC 6.3.5.10). Catalysed by adenosylcobyric acid synthase: cobQ (PCC7821_01039).
Step 3: Adenosyl cobyrinate hexaamide <=> Adenosyl cobinamide. ATP + Adenosyl cobyrinate hexaamide + (R)-1-Aminopropan-2-ol <=> ADP + Orthophosphate + Adenosyl cobinamide (R07302, EC 6.3.1.10). Catalysed by adenosylcobinamide-phosphate synthase: cobD (PCC7821_03469).
Step 4: Adenosyl cobinamide <=> Adenosyl cobinamide phosphate. Adenosyl cobinamide + ATP <=> Adenosyl cobinamide phosphate + ADP (R05221, EC 2.7.1.156). Catalysed by adenosylcobinamide kinase / adenosylcobinamide-phosphate guanylyltransferase: cobP (PCC7821_04316). Alternatively: Adenosyl cobinamide + GTP <=> Adenosyl cobinamide phosphate + GDP (R06558, EC 2.7.1.156). Catalysed by adenosylcobinamide kinase / adenosylcobinamide-phosphate guanylyltransferase: cobP.
  Alternative to steps 3-4: Adenosyl cobyrinate hexaamide <=> Adenosyl cobinamide phosphate. Adenosyl cobyrinate hexaamide + D-1-Aminopropan-2-ol O-phosphate + ATP <=> Adenosyl cobinamide phosphate + ADP + Orthophosphate (R06529, EC 6.3.1.10). Catalysed by adenosylcobinamide-phosphate synthase: cobD.
Step 5: Adenosyl cobinamide phosphate <=> Adenosine-GDP-cobinamide. Adenosyl cobinamide phosphate + GTP <=> Adenosine-GDP-cobinamide + Diphosphate (R05222, EC 2.7.7.62). Catalysed by adenosylcobinamide kinase / adenosylcobinamide-phosphate guanylyltransferase: cobP.
Step 6: New starting compound: Dimethylbenzimidazole <=> N1-(5-Phospho-alpha-D-ribosyl)-5,6-dimethylbenzimidazole. Reaction R04148. No gene is listed for this step.
Step 7: N1-(5-Phospho-alpha-D-ribosyl)-5,6-dimethylbenzimidazole <=> alpha-Ribazole. Reaction R04594. No gene is listed for this step.
Step 8: Adenosine-GDP-cobinamide + alpha-Ribazole <=> Cobamide coenzyme. Cobamide coenzyme + GMP <=> Adenosine-GDP-cobinamide + alpha-Ribazole (R05223, EC 2.7.8.26). Catalysed by adenosylcobinamide-GDP ribazoletransferase: cobS (PCC7821_02740).

## Pimeloyl-ACP biosynthesis, BioC-BioH pathway, malonyl-ACP => pimeloyl-ACP (module M00572, partly present)
Step 1: Malonyl-[acyl-carrier protein] <=> Malonyl-[acp] methyl ester. Reaction R09543. No gene is listed for this step.
Step 2: Malonyl-[acp] methyl ester <=> 3-Ketoglutaryl-[acp] methyl ester. Malonyl-[acp] methyl ester + Malonyl-[acyl-carrier protein] <=> 3-Ketoglutaryl-[acp] methyl ester + CO2 + Acyl-carrier protein (R10115, EC 2.3.1.179). Catalysed by 3-oxoacyl-[acyl-carrier-protein] synthase II: fabF.
Step 3: 3-Ketoglutaryl-[acp] methyl ester <=> 3-Hydroxyglutaryl-[acp] methyl ester. 3-Ketoglutaryl-[acp] methyl ester + NADPH + H+ <=> 3-Hydroxyglutaryl-[acp] methyl ester + NADP+ (R10116, EC 1.1.1.100). Catalysed by 3-oxoacyl-[acyl-carrier protein] reductase: fabG.
Step 4: 3-Hydroxyglutaryl-[acp] methyl ester <=> Enoylglutaryl-[acp] methyl ester. 3-Hydroxyglutaryl-[acp] methyl ester <=> Enoylglutaryl-[acp] methyl ester + H2O (R10117, EC 4.2.1.59). Catalysed by 3-hydroxyacyl-[acyl-carrier-protein] dehydratase: fabZ.
Step 5: Enoylglutaryl-[acp] methyl ester <=> Glutaryl-[acp] methyl ester. Enoylglutaryl-[acp] methyl ester + NADPH + H+ <=> Glutaryl-[acp] methyl ester + NADP+ (R10118, EC 1.3.1.10). Catalysed by enoyl-[acyl-carrier protein] reductase I: fabI.
Step 6: Glutaryl-[acp] methyl ester <=> 3-Ketopimeloyl-[acp] methyl ester. Glutaryl-[acp] methyl ester + Malonyl-[acyl-carrier protein] <=> 3-Ketopimeloyl-[acp] methyl ester + CO2 + Acyl-carrier protein (R10119, EC 2.3.1.179). Catalysed by 3-oxoacyl-[acyl-carrier-protein] synthase II: fabF.
Step 7: 3-Ketopimeloyl-[acp] methyl ester <=> 3-Hydroxypimeloyl-[acp] methyl ester. 3-Ketopimeloyl-[acp] methyl ester + NADPH + H+ <=> 3-Hydroxypimeloyl-[acp] methyl ester + NADP+ (R10120, EC 1.1.1.100). Catalysed by 3-oxoacyl-[acyl-carrier protein] reductase: fabG.
Step 8: 3-Hydroxypimeloyl-[acp] methyl ester <=> Enoylpimeloyl-[acp] methyl ester. 3-Hydroxypimeloyl-[acp] methyl ester <=> Enoylpimeloyl-[acp] methyl ester + H2O (R10121, EC 4.2.1.59). Catalysed by 3-hydroxyacyl-[acyl-carrier-protein] dehydratase: fabZ.
Step 9: Enoylpimeloyl-[acp] methyl ester <=> Pimeloyl-[acyl-carrier protein] methyl ester. Enoylpimeloyl-[acp] methyl ester + NADPH + H+ <=> Pimeloyl-[acyl-carrier protein] methyl ester + NADP+ (R10122, EC 1.3.1.10). Catalysed by enoyl-[acyl-carrier protein] reductase I: fabI.
Step 10: Pimeloyl-[acyl-carrier protein] methyl ester <=> Pimeloyl-[acyl-carrier protein]. Reaction R09725. No gene is listed for this step.

## De novo pyrimidine biosynthesis, glutamine (+ PRPP) => UMP (module M00051, partly present)
Step 1: L-Glutamine <=> Carbamoyl phosphate. Reaction R00575 (carB, carA), as in step 2 of module M00978.
Step 2: Carbamoyl phosphate <=> N-Carbamoyl-L-aspartate. Carbamoyl phosphate + L-Aspartate <=> Orthophosphate + N-Carbamoyl-L-aspartate (R01397, EC 2.1.3.2). Catalysed by aspartate carbamoyltransferase catalytic subunit: pyrB (PCC7821_00690).
Step 3: N-Carbamoyl-L-aspartate <=> (S)-Dihydroorotate. (S)-Dihydroorotate + H2O <=> N-Carbamoyl-L-aspartate (R01993, EC 3.5.2.3). Catalysed by dihydroorotase: pyrC (PCC7821_01213), pyrC (PCC7821_01498).
Step 4: (S)-Dihydroorotate <=> Orotate. (S)-Dihydroorotate + Fumarate <=> Orotate + Succinate (R01867, EC 1.3.98.1). Catalysed by dihydroorotate dehydrogenase (fumarate): pyrD (PCC7821_00220). Alternatively: (S)-Dihydroorotate + Quinone <=> Orotate + Hydroquinone (R01868, EC 1.3.5.2). Catalysed by dihydroorotate dehydrogenase: pyrD (PCC7821_01533).
Step 5: Orotate + 5-Phospho-alpha-D-ribose 1-diphosphate <=> Orotidine 5'-phosphate. Orotidine 5'-phosphate + Diphosphate <=> Orotate + 5-Phospho-alpha-D-ribose 1-diphosphate (R01870, EC 2.4.2.10). Catalysed by orotate phosphoribosyltransferase: pyrE (PCC7821_00801); uridine monophosphate synthetase: pyrFE (PCC7821_03996).
Step 6: Orotidine 5'-phosphate <=> UMP. Orotidine 5'-phosphate <=> UMP + CO2 (R00965, EC 4.1.1.23). Catalysed by orotidine-5'-phosphate decarboxylase: pyrF (PCC7821_04664); uridine monophosphate synthetase: pyrFE.

## Shikimate pathway, phosphoenolpyruvate + erythrose-4P => chorismate (module M00022, partly present)
Step 1: Phosphoenolpyruvate + D-Erythrose 4-phosphate <=> 2-Dehydro-3-deoxy-D-arabino-heptonate 7-phosphate. Phosphoenolpyruvate + D-Erythrose 4-phosphate + H2O <=> 2-Dehydro-3-deoxy-D-arabino-heptonate 7-phosphate + Orthophosphate (R01826, EC 2.5.1.54). Catalysed by 3-deoxy-7-phosphoheptulonate synthase: aroF (PCC7821_04536).
